PS_utrecht_gapfilled_RCH2-D-Mannitol (NJPBioInfoProjects/bf768_final_project_psimiae_database): Amino sugar and nucleotide sugar metabolism
Organism: an organism or community that the file does not name
3 reactions.
The model file names no subsystems; reactions are grouped by the subsystem or pathway that their identifiers have in BiGG, VMH, KEGG or MetaCyc, so a group may be only a fragment of its pathway.

1. Phosphoenolpyruvate:UDP-N-acetyl-D-glucosamine 1-carboxyvinyl-transferase (rxn00461_c0), EC 2.5.1.7
   Phosphoenolpyruvate + UDP-N-acetylglucosamine => Phosphate + UDP-N-acetylglucosamine enolpyruvate  (cytosol)

2. UDP-N-acetylmuramate:NADP+ oxidoreductase (rxn02285_c0), EC 1.1.1.158, 1.3.1.98
   UDP-N-acetylglucosamine enolpyruvate + H+ + NADPH => UDP-MurNAc + NADP  (cytosol)

3. Acetyl-CoA:D-glucosamine-1-phosphate N-acetyltransferase (rxn03638_c0), EC 2.3.1.157
   D-Glucosamine1-phosphate + Acetyl-CoA => H+ + N-Acetyl-D-glucosamine1-phosphate + CoA  (cytosol)